Threonine and Lysine Metabolism in an organism or community that the file does not name
Subsystem of SRR9219851.asm1 (Gibbons-Lab/2021_microbiome_course_data), a genome-scale metabolic model of an organism or community that the file does not name. It holds 18 reactions and 32 genes.
The model file names no subsystems; reactions are grouped by the subsystem or pathway that their identifiers have in BiGG, VMH, KEGG or MetaCyc, so a group may be only a fragment of its pathway.

1. Aminopropanol dehydrogenase reversible, EC 1.1.1.75, 2.3.1.37
   Aminoacetone + H+ + NADH <=> 1-Aminopropan-2-ol + NAD+  (cytosol)
   Genes: k141_25_24

2. Aspartate kinase, EC 2.7.2.4
   L-Aspartate + ATP <=> 4-Phospho-L-aspartate + ADP  (cytosol)
   Genes: k141_106_8 or k141_196_1 or k141_25_31

3. Aspartate-semialdehyde dehydrogenase, EC 1.2.1.11
   L-Aspartate 4-semialdehyde + NADP+ + Phosphate <=> 4-Phospho-L-aspartate + H+ + NADPH  (cytosol)
   Genes: k141_308_28 or k141_310_32

4. L-allo-threonine dehydrogenase, EC 1.1.1.381
   L-Allo-threonine + NADP+ <=> L-2-Amino-3-oxobutanoate + H+ + NADPH  (cytosol)
   Genes: k141_319_36

5. Homoserine dehydrogenase (NADPH), EC 1.1.1.3
   L-Homoserine + NADP+ <=> L-Aspartate 4-semialdehyde + H+ + NADPH  (cytosol)
   Genes: k141_106_8 or k141_25_31

6. Dihydrodipicolinate synthase
   L-Aspartate 4-semialdehyde + Pyruvate => 2,3-Dihydrodipicolinate + 2 H2O + H+  (cytosol)
   Genes: k141_337_21

7. Dihydrodipicolinate reductase (NADPH), EC 1.3.1.26
   2,3-Dihydrodipicolinate + H+ + NADPH => NADP+ + 2,3,4,5-Tetrahydrodipicolinate  (cytosol)
   Genes: k141_290_33

8. Tetrahydrodipicolinate succinylase, EC 2.3.1.117
   H2O + Succinyl-CoA + 2,3,4,5-Tetrahydrodipicolinate => CoA + N-Succinyl-2-L-amino-6-oxoheptanedioate  (cytosol)
   Genes: k141_157_11 or k141_246_31

9. Succinyldiaminopimelate transaminase, EC 2.6.1.17
   2-Oxoglutarate + N-Succinyl-LL-2,6-diaminoheptanedioate <=> L-Glutamate + N-Succinyl-2-L-amino-6-oxoheptanedioate  (cytosol)
   Genes: k141_174_5 or k141_190_27 or k141_242_15 or k141_305_4 or k141_310_102 or k141_312_7 or k141_38_4 or k141_42_8 or k141_95_1

10. Homoserine kinase, EC 2.7.1.39
   ATP + L-Homoserine => ADP + H+ + O-Phospho-L-homoserine  (cytosol)
   Genes: k141_106_7

11. Threonine synthase, EC 4.2.3.1
   H2O + O-Phospho-L-homoserine => Phosphate + L-Threonine  (cytosol)
   Genes: k141_106_6

12. Threonine aldolase, EC 4.1.2.48, 4.1.2.5
   L-Threonine => Acetaldehyde + Glycine  (cytosol)
   Genes: k141_10_34 or k141_315_6

13. Phospho-L-threonine phosphatase (periplasmic), EC 3.1.3
   H2O + L-Threonine O-3-phosphate => Phosphate + L-Threonine  (periplasm)
   Genes: k141_53_17 or k141_99_29

14. Succinyl-diaminopimelate desuccinylase, EC 3.5.1.18
   H2O + N-Succinyl-LL-2,6-diaminoheptanedioate => LL-2,6-Diaminoheptanedioate + Succinate  (cytosol)
   Genes: k141_337_13

15. Diaminopimelate epimerase, EC 5.1.1.7
   LL-2,6-Diaminoheptanedioate <=> Meso-2,6-Diaminoheptanedioate  (cytosol)
   Genes: k141_109_43

16. Diaminopimelate decarboxylase, EC 4.1.1.20
   Meso-2,6-Diaminoheptanedioate + H+ => CO2 + L-Lysine  (cytosol)
   Genes: k141_332_35

17. Lysine decarboxylase, EC 4.1.1.18
   H+ + L-Lysine => 1,5-Diaminopentane + CO2  (cytosol)
   Genes: k141_108_33 or k141_108_47 or k141_137_1

18. L-allo-Threonine Aldolase
   L-Allo-threonine => Acetaldehyde + Glycine  (cytosol)
   Genes: k141_10_34 or k141_315_6

Genes: k141_25_24, k141_308_28, k141_310_32, k141_106_8, k141_196_1, k141_25_31, k141_319_36, k141_332_35, k141_109_43, k141_290_33, k141_337_21, k141_106_7, k141_108_33, k141_108_47, k141_137_1, k141_53_17, k141_99_29, k141_337_13, k141_174_5, k141_190_27, k141_242_15, k141_305_4, k141_310_102, k141_312_7, k141_38_4, k141_42_8, k141_95_1, k141_157_11, k141_246_31, k141_10_34, k141_315_6, k141_106_6